Biosynthesis of ansamycins in Riemerella anatipestifer RA-CH-1
Subsystem of Path2Models BMID000000142288, a genome-scale metabolic model of Riemerella anatipestifer RA-CH-1. It holds 1 reaction and 2 genes.
The model assigns no subsystems; reactions are grouped by the KEGG pathway of their KEGG reaction, so a group may be only a fragment of its pathway. Arrows are two-way because the pipeline did not curate directions.

- sedoheptulose 7-phosphate(2-) + 1-deoxy-1-imino-D-erythrose 4-phosphate <=> 3-amino-3-deoxy-D-fructose 6-phosphate + D-ribose 5-phosphate in the intracellular. sedoheptulose-7-phosphate:D-glyceraldehyde-3-phosphate glycolaldehydetransferase (EC 2.2.1.-, 2.2.1.1), encoded by B739_1704 or B739_1721.

Genes: B739_1704, B739_1721